Valine, leucine, and isoleucine metabolism in Ruminococcus flavefaciens
Subsystem of Ruminococcus flavefaciens FD-1 (cgj-tang/MAMBO_MCMC_run), a genome-scale metabolic model of Ruminococcus flavefaciens. It holds 18 reactions and 22 genes.
The model file names no subsystems; reactions are grouped by the subsystem or pathway that their identifiers have in BiGG, VMH, KEGG or MetaCyc, so a group may be only a fragment of its pathway.

reaction | equation | compartment | EC | gene rule | PMID
dihydroxy-acid dehydratase (2,3-dihydroxy-3-methylbutanoate) | (R)-2,3-Dihydroxy-3-methylbutanoate => 3-methyl-2-oxobutanoate + H2O | cytosol | 4.2.1.9 | 641112.4.peg.2827 [g236] or 641112.4.peg.3695 [g237] | -
3-methyl-2-oxobutanoate synthase | 3-Carboxy-3-hydroxy-4-methylpentanoate + CoA + H+ <=> 3-methyl-2-oxobutanoate + Acetyl-CoA + H2O | cytosol | 2.3.3.13, 4.1.3.12 | 641112.4.peg.3701 [g15] | -
valine transaminase | 2-Oxoglutarate + L-valine <=> 3-methyl-2-oxobutanoate + L-glutamate(1-) | cytosol | 2.6.1.42 | 641112.4.peg.3532 [g387] | -
isoleucine transaminase | 2-Oxoglutarate + L-isoleucine <=> 3-methyl-2-oxopentanoate + L-glutamate(1-) | cytosol | 2.6.1.42 | 641112.4.peg.3532 [g387] | -
leucine transaminase | 2-Oxoglutarate + L-leucine <=> 4-methyl-2-oxopentanoate + L-glutamate(1-) | cytosol | 2.6.1.6 | 641112.4.peg.3532 [g387] | -
3-isopropylmalate dehydrogenase (EC 1.1.1.85) | 3-Carboxy-2-hydroxy-4-methylpentanoate + NAD+ <=> 3-Carboxy-4-methyl-2-oxopentanoate + H+ + NADH | cytosol | 1.1.1.85 | 641112.4.peg.2829 [g390] or 641112.4.peg.3693 [g391] | -
2-Oxo-4-methyl-3-carboxypentanoate decarboxylation | 3-Carboxy-4-methyl-2-oxopentanoate + H+ => 4-methyl-2-oxopentanoate + CO2 | cytosol | 1.1.1.85 | g.2724.peg.2857 [g470] or g.2724.peg.2828 [g471] | -
3-isopropylmalate dehydratase | 3-Carboxy-2-hydroxy-4-methylpentanoate <=> 2-Isopropylmaleate + H2O | cytosol | 4.2.1.33 | (641112.4.peg.2832 [g392] and 641112.4.peg.2833 [g393]) or (641112.4.peg.3689 [g394] and 641112.4.peg.3690 [g395]) | -
2-isopropylmalate hydratase | 2-Isopropylmaleate + H2O <=> 3-Carboxy-3-hydroxy-4-methylpentanoate | cytosol | 4.2.1.33 | g.2724.peg.2046 [g396] or g.2724.peg.2220 [g397] or g.2724.peg.2157 [g398] or g.2724.peg.2295 [g399] or ((g.2724.peg.2157 [g398] or g.2724.peg.2295 [g399]) and (g.2724.peg.2220 [g397] or g.2724.peg.2046 [g396])) | -
ketol-acid reductoisomerase (2,3-dihydroxy-3-methylbutanoate) | (R)-2,3-Dihydroxy-3-methylbutanoate + NADP+ <=> (S)-2-Acetolactate + H+ + NADPH | cytosol | 1.1.1.86 | 641112.4.peg.3698 [g400] | -
(S)-2-Acetolactate isomerase | (S)-2-Acetolactate <=> 2-Oxo-3-hydroxyisovalerate | cytosol | 5.4.99.3, 1.1.1.86 | g.2724.peg.2604 [g2] | -
ketol-acid reductoisomerase (2,3-dihydroxy-3-methylbutanoate) | (R)-2,3-Dihydroxy-3-methylbutanoate + NADP+ <=> 2-Oxo-3-hydroxyisovalerate + H+ + NADPH | cytosol | 1.1.1.86 | 641112.4.peg.3698 [g400] | -
L-threonine deaminase | L-threonine => 2-Oxobutanoate + Ammonium | cytosol | 4.3.1.19 | 641112.4.peg.2831 [g566] or 641112.4.peg.3691 [g567] | -
(S)-2-Aceto-2-hydroxybutanoate pyruvate-lyase (carboxylating) | 2-Oxobutanoate + Hydroxy ethyl Thiamin diphosphate <=> (S)-2-Aceto-2-hydroxybutanoate + Thiamine diphosphate | cytosol | 2.2.1.6 | 641112.4.peg.3699 [g50] and 641112.4.peg.3700 [g51] | -
(S)-2-Aceto-2-hydroxybutanoate isomerase | (S)-2-Aceto-2-hydroxybutanoate <=> (R)-3-Hydroxy-3-methyl-2-oxopentanoate | cytosol | 1.1.1.86, 5.4.99.3 | g.2724.peg.2604 [g2] or g.2724.peg.2604 [g2] | -
(R)-2,3-Dihydroxy-3-methylpentanoate:NADP+ oxidoreductase | (R)-2,3-Dihydroxy-3-methylpentanoate + NADP+ <=> (R)-3-Hydroxy-3-methyl-2-oxopentanoate + H+ + NADPH | cytosol | 1.1.1.86 | g.2724.peg.2604 [g2] or g.2724.peg.2604 [g2] | -
ketol-acid reductoisomerase (2-Acetolactate) | (S)-2-Aceto-2-hydroxybutanoate + H+ + NADPH <=> (R)-2,3-Dihydroxy-3-methylpentanoate + NADP+ | cytosol | 1.1.1.86 | 641112.4.peg.3698 [g400] | -
Dihydroxy-acid dehydratase (2,3-dihydroxy-3-methylpentanoate) | (R)-2,3-Dihydroxy-3-methylpentanoate => 3-methyl-2-oxopentanoate + H2O | cytosol | 4.2.1.9 | 641112.4.peg.2827 [g236] or 641112.4.peg.3695 [g237] | -

Genes: g.2724.peg.2604, 641112.4.peg.3701, 641112.4.peg.3699, 641112.4.peg.3700, 641112.4.peg.2827, 641112.4.peg.3695, 641112.4.peg.3532, 641112.4.peg.2829, 641112.4.peg.3693, 641112.4.peg.2832, 641112.4.peg.2833, 641112.4.peg.3689, 641112.4.peg.3690, g.2724.peg.2046, g.2724.peg.2220, g.2724.peg.2157, g.2724.peg.2295, 641112.4.peg.3698, g.2724.peg.2857, g.2724.peg.2828, 641112.4.peg.2831, 641112.4.peg.3691